Roseibacterium-elongatum (paromita98/RECONSTRUCTION-OF-GENOME-SCALE-METABOLIC-MODEL): purine nucleobases degradation I (anaerobic)
Organism: Roseicyclus elongatus
8 reactions and 4 genes.

- ATP + Acetate ⇌ ADP + Acetylphosphate in the cytosol. ATP:acetate phosphotransferase (EC 2.7.2.15, 2.7.2.1), no gene assigned.
- H2O + H+ + Guanine → NH3 + XAN in the cytosol. Guanine aminohydrolase (EC 3.5.4.3), encoded by NZ_CP004372_1_3257635_3258873.
- H2O + NAD + HYXN ⇌ H+ + NADH + XAN in the cytosol. hypoxanthine:NAD+ oxidoreductase (EC 1.17.1.4, 1.1.1.204), encoded by NZ_CP004372_1_2425904_2428234.
- 2 H+ + 5-Formiminotetrahydrofolate → NH3 + 5-10-Methenyltetrahydrofolate in the cytosol. 5-Formiminotetrahydrofolate ammonia-lyase (cyclizing) (EC 4.3.1.4), no gene assigned.
- H2O + 5-10-Methenyltetrahydrofolate ⇌ H+ + 10-Formyltetrahydrofolate in the cytosol. 5,10-Methenyltetrahydrofolate 5-hydrolase(decyclizing) (EC 3.5.4.9), encoded by NZ_CP004372_1_3436709_3435984.
- H2O + 10-Formyltetrahydrofolate → H+ + Formate + Tetrahydrofolate in the cytosol. 10-Formyltetrahydrofolate amidohydrolase (EC 3.5.1.10), encoded by NZ_CP004372_1_3435705_3434878.
- Glycine + 5-Formiminotetrahydrofolate ⇌ Tetrahydrofolate + Formiminoglycine in the cytosol. 5-Formiminotetrahydrofolate:glycine N-formiminotransferase (EC 2.1.2.4), no gene assigned.
- H2O + Aminoimidazole ⇌ H+ + NH3 + Imidazolone in the cytosol. 4-aminoimidazole aminohydrolase (EC 3.5.4.8), no gene assigned.